Path2Models BMID000000140852: Aflatoxin biosynthesis
Organism: Methanocaldococcus vulcanius (strain ATCC 700851 / DSM 12094 / M7)
1 reaction and 1 gene.
The model assigns no subsystems; reactions are grouped by the KEGG pathway of their KEGG reaction, so a group may be only a fragment of its pathway. Arrows are two-way because the pipeline did not curate directions.

reaction | equation | compartment | EC | gene rule | PMID
MNXR358_i: Acetyl-CoA:carbon-dioxide ligase (ADP-forming) | H(+) + malonyl-CoA(5-) + ADP + phosphate ⇌ acetyl-CoA(4-) + ATP + bicarbonate | intracellular | 6.4.1.2 | METVU_RS04285 [Metvu_0876] | -